Amino sugar and nucleotide sugar metabolism in Homo sapiens
Subsystem of blankName (saracardoso/Metabolic_Models), a genome-scale metabolic model of Homo sapiens. It holds 38 reactions and 32 genes.

1. MAR03986
   2 chitin-component + H2O -> chitobiose  (extracellular)
   Genes: CHIT1 or CHIA
   Evidence: PMID 17267599

2. MAR03988, EC 3.2.1.52
   chitobiose + H2O -> 2 N-acetylglucosamine  (lysosome)
   Genes: HEXB or HEXD or HEXA
   Evidence: PMID 10481922, 2423070, 6219664, 758959

3. MAR04124, EC 4.1.1.35
   H+ + UDP-glucuronate -> CO2 + UDP-xylose  (endoplasmic reticulum)
   Genes: UXS1
   Evidence: PMID 11877387

4. MAR04494, EC 2.7.1.1
   ATP + glucosamine -> ADP + glucosamine-6-phosphate + H+  (cytosol)
   Genes: GCK or HKDC1 or HK1 or HK2 or HK3
   Evidence: PMID 16906315, 7061426, 7150652, 8717435

5. MAR04299, EC 3.5.99.6
   glucosamine-6-phosphate + H2O -> fructose-6-phosphate + H+ + NH3  (cytosol)
   Genes: GNPDA1 or GNPDA2
   Evidence: PMID 10481053, 12965206, 14484386, 7577655

6. MAR04300, EC 2.6.1.16
   fructose-6-phosphate + glutamine -> glucosamine-6-phosphate + glutamate  (cytosol)
   Genes: GFPT2 or GFPT1
   Evidence: PMID 10806197, 1247594

7. MAR04628, EC 2.3.1.4
   acetyl-CoA + glucosamine-6-phosphate -> CoA + H+ + N-acetylglucosamine-6-phosphate  (cytosol)
   Genes: GNPNAT1
   Evidence: PMID 10777580, 13428743, 2390284

8. MAR04629, EC 3.5.1.25
   H2O + N-acetylglucosamine-6-phosphate -> acetate + glucosamine-6-phosphate  (cytosol)
   Genes: AMDHD2 or CEMP1

9. MAR04631, EC 5.4.2.3
   N-acetylglucosamine-6-phosphate -> N-acetylglucosamine-1-phosphate  (cytosol)
   Genes: PGM3
   Evidence: PMID 11004509, 1149741

10. MAR04158, EC 2.7.7.23
   H+ + N-acetylglucosamine-1-phosphate + UTP -> PPi + UDP-N-acetylglucosamine  (cytosol)
   Genes: UAP1 or UAP1L1
   Evidence: PMID 6303311

11. MAR04159, EC 5.1.3.7
   UDP-N-acetyl-D-galactosamine <-> UDP-N-acetylglucosamine  (cytosol)
   Genes: GALE
   Evidence: PMID 11841944, 2820646, 656081

12. MAR04526, EC 5.1.3.14
   H2O + UDP-N-acetylglucosamine -> H+ + N-acetyl-D-mannosamine + UDP  (cytosol)
   Genes: GNE
   Evidence: PMID 10431835, 15748884, 3740419, 4337336, 5063602, 5417402, 9305887, 9305888

13. MAR04527, EC 5.1.3.8
   N-acetyl-D-mannosamine <-> N-acetylglucosamine  (cytosol)
   Genes: RENBP
   Evidence: PMID 10502668, 11098137, 3977862, 3995085, 6303311, 9990133

14. MAR04524, EC 2.7.1.59
   ATP + N-acetylglucosamine -> ADP + H+ + N-acetylglucosamine-6-phosphate  (cytosol)
   Genes: NAGK
   Evidence: PMID 10824116, 9523722

15. MAR04528, EC 2.7.1.60
   ATP + N-acetyl-D-mannosamine -> ADP + H+ + N-acetylmannosamine-6-phosphate  (cytosol)
   Genes: GNE
   Evidence: PMID 10431835, 6303311

16. MAR04529, EC 2.5.1.56, 2.5.1.57
   H2O + N-acetylmannosamine-6-phosphate + PEP -> N-acetylneuraminate-9-phosphate + Pi  (cytosol)
   Genes: NANS
   Evidence: PMID 10749855, 11886839, 3977862, 6093772

17. MAR04530, EC 3.1.3.29
   H2O + N-acetylneuraminate-9-phosphate -> N-acetylneuraminate + Pi  (cytosol)
   Genes: NANP
   Evidence: PMID 16237198, 6093772, 6651781

18. MAR04531, EC 1.14.18.2
   H+ + N-acetylneuraminate + NADH + O2 -> H2O + NAD+ + neungc  (cytosol)
   Evidence: PMID 11522391, 12192086

19. MAR04532, EC 2.7.7.43
   CMP-neuNGc + PPi <-> CTP + neungc  (cytosol)
   Genes: CMAS
   Evidence: PMID 1577759, 422125, 4288894, 4803836, 9689047

20. MAR08377, EC 2.7.7.43
   CTP + N-acetylneuraminate -> CMP-N-acetylneuraminate + PPi  (cytosol)
   Genes: CMAS

21. MAR08373
   N-acetyl-D-mannosamine + pyruvate <-> N-acetylneuraminate  (cytosol)
   Genes: NPL

22. MAR04525, EC 5.1.3.14
   H2O + UDP-N-acetylglucosamine -> H+ + N-acetyl-D-mannosamine + UDP  (endoplasmic reticulum)
   Genes: GNE
   Evidence: PMID 10431835, 15748884, 3740419, 4337336, 5063602, 5417402, 9305887, 9305888

23. MAR04533, EC 1.14.18.2
   CMP-neuNGc + H2O + NAD+ -> CMP-N-acetylneuraminate + H+ + NADH + O2  (cytosol)
   Evidence: PMID 11211935, 2249689, 8112313

24. MAR04534, EC 1.14.18.2
   CMP-neuNGc + H2O + NADP+ -> CMP-N-acetylneuraminate + H+ + NADPH + O2  (cytosol)
   Evidence: PMID 10052592, 1964451, 2249689

25. MAR04536, EC 2.7.7.43
   CMP-N-acetylneuraminate + PPi <-> CTP + N-acetylneuraminate  (nucleus)
   Genes: CMAS
   Evidence: PMID 6084482, 9689047

26. MAR07696
   dTTP + glucose-1-phosphate + H+ -> dTDP-glucose + PPi  (cytosol)

27. MAR07697, EC 4.2.1.46
   dTDP-glucose -> 4,6-dideoxy-4-oxo-dTDP-D-glucose + H2O  (cytosol)
   Genes: TGDS

28. MAR08674
   4,6-dideoxy-4-oxo-dTDP-D-glucose -> dTDP-4-dehydro-6-deoxy-L-mannose  (cytosol)

29. MAR08675
   dTDP-4-dehydro-6-deoxy-L-mannose + H+ + NADPH -> dTDP-6-deoxy-L-mannose + NADP+  (cytosol)

30. MAR07698, EC 5.1.3.2
   dTDP-galactose <-> dTDP-glucose  (cytosol)
   Genes: GALE

31. MAR08366
   ATP + N-acetylgalactosamine -> ADP + H+ + N-acetylgalactosamine-1-phosphate  (cytosol)

32. MAR08368
   H+ + N-acetylgalactosamine-1-phosphate + UTP -> PPi + UDP-N-acetyl-D-galactosamine  (cytosol)

33. MAR08367
   ITP + N-acetylgalactosamine -> H+ + IDP + N-acetylgalactosamine-1-phosphate  (cytosol)

34. MAR08371
   H2O + mannose-6-phosphate + PEP -> 3-deoxy-D-glycero-D-galacto-2-nonulosonic acid-9-phosphate + Pi  (cytosol)
   Genes: NANS

35. MAR08372
   3-deoxy-D-glycero-D-galacto-2-nonulosonic acid-9-phosphate + H2O -> 3-deoxy-D-glycero-D-galacto-2-nonulosonic acid + Pi  (cytosol)

36. MAR08375, EC 3.2.1.14
   chitin-component + H2O -> N-acetylglucosamine  (cytosol)
   Genes: MANSC1 or CHI3L1 or CHIT1 or CHIA

37. MAR08376, EC 3.2.1.14
   chitin-component + H2O -> N-acetylglucosamine  (extracellular)
   Genes: CHIA

38. MAR08672, EC 4.1.1.35
   H+ + UDP-glucuronate -> CO2 + UDP-xylose  (Golgi apparatus)
   Genes: UXS1